1249650.3 (emmamglass/PATHGENN), a genome-scale metabolic model of Ehrlichia chaffeensis str. West Paces: subsystems with one or two reactions
The model file names no subsystems; reactions are grouped by the subsystem or pathway that their identifiers have in BiGG, VMH, KEGG or MetaCyc, so a group may be only a fragment of its pathway.
Identifiers like ech:ECH_0368 are KEGG genes, often of other species, which seem to stand in for this genome's matching genes.

gallate degradation II
- O2 + Gallate -> 2-Pyrone-4,6-dicarboxylate + H2O + H+ in the cytosol. Gallate:oxygen 3,4-oxidoreductase (decyclizing) (EC 1.13.11.3), encoded by ech:ECH_0368.

Biosynthesis of ansamycins
- ribose-5-phosphate + Aminofructose 6-phosphate <-> Iminoerythrose 4-phosphate + Sedoheptulose7-phosphate in the cytosol. 1-deoxy-1-imino-D-erythrose 4-phosphate synthase (EC 2.2.1.1), encoded by ech:ECH_0465.

Carbon fixation in photosynthetic organisms
- D-fructose-6-phosphate + Glyceraldehyde3-phosphate <-> D-Xylulose5-phosphate + D-Erythrose4-phosphate in the cytosol. Transketolase, Putative (EC 2.2.1.1), encoded by ech:ECH_0465.
- Glycerone-phosphate + D-Erythrose4-phosphate <-> Sedoheptulose 1,7-bisphosphate in the cytosol. Sedoheptulose 1,7-Bisphosphate D-Glyceraldehyde-3-Phosphate-Lyase (EC 4.1.2.-, 4.1.2.13), encoded by ech:ECH_0097.

Drug metabolism - other enzymes
- 6-Thioinosine 5'-monophosphate + H2O + NAD <-> 6-Thioxanthine 5'-monophosphate + NADH + H+ in the cytosol. 6-thioinosine 5'-monophosphate:NAD+ oxidoreductase (EC 1.1.1.205), encoded by mru:mru_1208 or echa:ECHHL_0189.
- H2O + ATP + L-Glutamine + 6-Thioxanthine 5'-monophosphate <-> 6-Thioguanosine monophosphate + PPi + AMP + L-Glutamate + 3 H+ in the cytosol. 6-Thioxanthine 5'-Monophosphate:L-Glutamine Amido-Ligase (Amp-Forming) (EC 6.3.5.2), encoded by ech:ECH_0123.

Biosynthesis of unsaturated fatty acids
- 3-Oxostearoyl-CoA + NADPH + H+ <-> 3-Hydroxystearoyl-CoA + NADP in the cytosol. rxn07573 (EC 1.1.1.-), encoded by lpak:GDS87_09945 or ech:ECH_0669.

Peptidoglycan biosynthesis
- UDP-N-acetylmuramoyl-L-alanyl-D-glutamyl-L-lysine + ATP + Ala-Ala <-> UDP-N-acetylmuramoyl-L-alanyl-D-glutamyl-L-lysyl-D-alanyl-D-alanine + ADP + Phosphate + H+ in the cytosol. Udp-N-Acetylmuramoyl-L-Alanyl-D-Glutamyl-L-Lysine:Alanyl-D-Alanine Ligase (Adp-Forming) (EC 6.3.2.10), encoded by net:Neut_0908 or halk:CUU95_12670 or hmo:HM1_1592.

Limonene and pinene degradation
- Perillyl alcohol + NAD <-> Perillaldehyde + NADH + H+ in the cytosol. Perillyl-alcohol:NAD+ oxidoreductase (EC 1.1.1.144), encoded by ag:AAC25032.

pyruvate fermentation to acetate and lactate I
- Pyruvate + NAD + CoA <-> NADH + CO2 + Acetyl-CoA in the cytosol. Pyruvate Dehydrogenase (EC 1.2.1.-, 1.2.1.M10, 1.2.4.1), encoded by echa:ECHHL_0966 or echa:ECHHL_0923 or ech:ECH_0220 or ech:ECH_0992 or ech:ECH_0509.

Lipoic acid metabolism
- Apoprotein + Octanoyl-ACP <-> Protein N6-(octanoyl)lysine + H+ + ACP in the cytosol. octanoyl-[acp]:protein N6-octanoyltransferase (EC 2.3.1.181), encoded by ech:ECH_0371 or pcre:NCTC12858_00622.

D-Alanine metabolism
- 2 D-Alanine + ATP -> ADP + Phosphate + H+ + Ala-Ala in the cytosol. ALAALAr (EC 6.3.2.4), encoded by mmn:midi_01206.

Chloroalkane and chloroalkene degradation
- cis-3-Chloro-2-propene-1-ol + NAD <-> cis-3-Chloroallyl aldehyde + NADH + H+ in the cytosol. cis-3-Chloro-2-propene-1-ol:NAD+ oxidoreductase (EC 1.1.1.1), encoded by myt:MYE_00095.

Naphthalene degradation
- (2-Naphthyl)methanol + NAD <-> 2-Naphthaldehyde + NADH + H+ in the cytosol. Alcohol:Nad+ Oxidoreductase (EC 1.1.1.1), encoded by myt:MYE_00095.
- 1-Naphthalenemethanol + NAD <-> 1-Naphthaldehyde + NADH + H+ in the cytosol. 1-Hydroxymethylnaphthalene:Nad+ Oxidoreductase (EC 1.1.1.1), encoded by myt:MYE_00095.

Tyrosine metabolism
- 3,4-Dihydroxymandelaldehyde + NADH + H+ <-> 3,4-Dihydroxyphenylethyleneglycol + NAD in the cytosol. 3,4-Dihydroxyphenylglycolaldehyde Reductase (EC 1.1.1.1), encoded by myt:MYE_00095.
- H2O + L-Tyrosine -> Phenol + NH3 + Pyruvate in the cytosol. L-Tyrosine Phenol-Lyase (Deaminating; Pyruvate-Forming) (EC 4.1.99.2), no gene assigned.

Retinol metabolism
- Retinol + NAD <-> Retinal + NADH + H+ in the cytosol. Retinol Dehydrogenase (EC 1.1.1.1, 1.1.1.105), encoded by myt:MYE_00095.

Galactose metabolism
- UDP-glucose <-> UDP-galactose in the cytosol. 4-epimerase (EC 5.1.3.2), encoded by noh:G5V57_01460.

Lipopolysaccharide biosynthesis
- Lipid A disaccharide + ATP <-> Lipid IV(A) + ADP + H+ in the cytosol. Lipid-A 4'-Kinase (EC 2.7.1.130), encoded by neu:NE2164.

Styrene degradation
- Acrylamide + H2O -> Acrylate + NH3 in the cytosol. Acrylamidase (EC 3.5.1.4), encoded by lagg:B0E33_10030.

Tryptophan metabolism
- Indole-3-acetamide + H2O -> Indoleacetate + NH3 in the cytosol. Indole Acetamide Hydrolase (EC 3.5.1.4), encoded by lagg:B0E33_10030.
- 2-Oxoadipate + NAD + CoA <-> Glutaryl-CoA + NADH + CO2 in the cytosol. 2-Oxoadipate Dehydrogenase Complex (EC 1.2.4.2, 1.8.1.4, 2.3.1.61), encoded by ech:ECH_0832.

molybdenum cofactor biosynthesis
- Molybdate + 5'-O-{[({[(5aR,8R,9aR)-2-amino-4-oxo-6-sulfanyl-7-sulfido-3,5,5a,8,9a,10-hexahydro-4H-pyrano[3,2-g]pteridin-8-yl]methoxy}phosphinato)oxy]phosphinato}adenosine + H+ <-> Mo-molybdopterin + H2O + AMP in the cytosol. Adenylyl-Molybdopterin:Molybdate Molybdate Transferase (Amp-Forming) (EC 2.10.1.1), encoded by iva:Isova_2221 or aai:AARI_04680.

C5-Branched dibasic acid metabolism
- Itaconate + ATP + CoA <-> Itaconyl-CoA + ADP + Phosphate in the cytosol. Itaconate--CoA ligase (ADP-forming) (EC 6.2.1.5), encoded by ech:ECH_0980 or ech:ECH_0979.

Glycerolipid metabolism
- Glyceride + H2O <-> Glycerol + Carboxylic acid + H+ in the cytosol. Monoacylglycerol Acylhydrolase (EC 3.1.1.23, 3.1.1.79), encoded by sdo:SD1155_03255.

superpathway of cytosolic glycolysis (plants), pyruvate dehydrogenase and TCA cycle
- NAD + CoA + 2-Oxoglutarate <-> NADH + CO2 + Succinyl-CoA in the cytosol. 2-Oxoglutarate dehydrogenase complex (EC 1.2.1.M9, 1.2.4.2, 1.8.1.4), encoded by ech:ECH_0832 or ech:ECH_1065 or ech:ECH_0992 or ech:ECH_0509.

Starch and sucrose metabolism
- UDPglucuronate <-> UDPgalacturonate in the cytosol. UDP glucuronic epimerase (EC 5.1.3.6), encoded by deo:CAY53_10930.

Steroid degradation
- 3-HSA + FMNH2 + O2 -> FMN + 3,4-Dihydroxy-9,10-secoandrosta-1,3,5(10)-triene-9,17-dione + H2O in the cytosol. 3-Hydroxy-9,10-Secoandrosta-1,3,5(10)-Triene-9,17-Dione,Fmnh2:Oxygen Oxidoreductase (EC 1.14.14.12), encoded by pve:UC34_07050.

Histidine metabolism
- phosphoribosylformiminoaicar-phosphate <-> phosphoribulosylformimino-AICAR-phosphate in the cytosol. 1-(5-Phosphoribosyl)-5-[(5-Phosphoribosylamino)Methylideneamino]Imidazole-4-Carboxamide Ketol-Isomerase (EC 5.3.1.16), encoded by cha:CHAB381_0946.

unsaturated, even numbered fatty acid beta-oxidation
- 3-Hydroxybutanoyl-CoA <-> H2O + Crotonyl-CoA in the cytosol. Atech2 (EC 4.2.1.119, 4.2.1.17, 4.2.1.55), encoded by dex:HWD60_13890.

Aminoacyl-tRNA biosynthesis
- Glu-tRNA(Gln) + H2O + ATP + L-Glutamine <-> Gln-tRNA(Gln) + ADP + Phosphate + L-Glutamate + H+ in the cytosol. Glu-Trna(Gln):L-Glutamine Amido-Ligase(Adp-Forming) (EC 6.3.5.7), encoded by ech:ECH_0703 or ech:ECH_1025 or ech:ECH_0813.
- Asn-tRNA(Asn) + ADP + Phosphate + L-Glutamate + 2 H+ <-> Asp-tRNA(Asn) + H2O + ATP + L-Glutamine in the cytosol. Asp-tRNA(Asn):L-glutamine amido-ligase (ADP-forming) (EC 6.3.5.6), encoded by ech:ECH_0703 or ech:ECH_1025 or ech:ECH_0813.

Inositol phosphate metabolism
- Inositol 1-phosphate + H2O -> L-Inositol + Phosphate in the cytosol. 1D-myo-Inositol 1-phosphate phosphohydrolase (EC 3.1.3.25), encoded by echa:ECHHL_0686.
- Inositol 4-phosphate + H2O -> Phosphate + L-Inositol in the cytosol. 1D-myo-Inositol 4-phosphate phosphohydrolase (EC 3.1.3.25), encoded by echa:ECHHL_0686.

Streptomycin biosynthesis
- Inositol 3-phosphate + H2O -> Phosphate + L-Inositol in the cytosol. Myo-Inositol-1(Or 4)-Monophosphatase (EC 3.1.3.25), encoded by echa:ECHHL_0686.

superpathway of seleno-compound metabolism
- O-Acetyl-L-serine + Selenide <-> Selenocysteine + Acetate in the cytosol. O3-Acetyl-L-serine acetate-lyase (adding hydrogen sulfide) (EC 2.5.1.47), encoded by thap:FNC98_15825.

Butanoate metabolism
- 4-Hydroxybutanoate + Acetyl-CoA <-> 4-Hydroxybutyryl-CoA + Acetate in the cytosol. RXN-8889 (EC 2.8.3.-), encoded by arf:AR1Y2_2846.

Chlorocyclohexane and chlorobenzene degradation
- Chloroacetic acid + H2O <-> H+ + Cl- + Glycolate in the cytosol. Chloroacetic acid halidohydrolase (EC 3.8.1.2, 3.8.1.3), encoded by mhey:H2LOC_016615.

Phenylpropanoid biosynthesis
- 5-Hydroxyferuloyl-CoA + S-Adenosyl-L-methionine <-> Sinapoyl-CoA + S-Adenosyl-homocysteine + H+ in the cytosol. S-Adenosyl-L-Methionine:Caffeoyl-Coa 3-O-Methyltransferase (EC 2.1.1.104), encoded by glj:GKIL_3369.

iron reduction and absorption
- 2 Fe2+ [extracellular] -> 2 Fe2+ [cytosol]. RXN-9458.ce, no gene assigned.

fatty acid salvage
- Octanoyl-CoA + Malonyl-acyl-carrierprotein- -> CoA + CO2 + 3-oxodecanoyl-acp in the cytosol. octanoyl-CoA:malonyl-[acyl-carrier protein] C-heptanoyltransferase (decarboxylating, CoA-forming) (EC 2.3.1.207), no gene assigned.

anaerobic aromatic compound degradation (Thauera aromatica)
- Phenol + Phosphate -> Phenylphosphate + H2O in the cytosol. phenol kinase, no gene assigned.

L-valine degradation I
- NAD + CoA + 3-Methyl-2-oxobutanoate -> Isobutyryl-CoA + NADH + CO2 in the cytosol. 3-Methyl-2-Oxobutanoate:Nad+ Oxidoreductase (Coa-Mehtylpropanoylating) (EC 1.2.1.25), no gene assigned.

superpathway of fatty acid biosynthesis II (plant)
- Palmitoyl-ACP + NAD -> NADH + H+ + (2E)-Hexadecenoyl-[acp] in the cytosol. Trans Hexadecenoyl-[Acp] Reductase (EC 1.3.1.9), no gene assigned.

Valine, leucine and isoleucine biosynthesis
- L-Valine + Pyruvate -> L-Alanine + 3-Methyl-2-oxobutanoate in the cytosol. L-Valine:pyruvate aminotransferase (EC 2.6.1.66), no gene assigned.

Pentose and glucuronate interconversions
- UTP + Glucose-1-phosphate -> PPi + UDP-glucose in the cytosol. UTP:alpha-D-glucose-1-phosphate uridylyltransferase (EC 2.7.7.9), no gene assigned.

Sulfur metabolism
- FAD + AMP + H+ + Sulfite -> APS + FADH2 in the cytosol. Amp,Sulfite:Acceptor Oxidoreductase (Adenosine-5'-Phosphosulfate-Forming) (EC 1.8.99.2), no gene assigned.

sorbitol biosynthesis II
- D-Glucose + D-Fructose -> Sorbitol + Gluconolactone in the cytosol. D-Glucose:D-fructose oxidoreductase (EC 1.1.99.28), no gene assigned.

mixed acid fermentation
- Phosphate + Oxaloacetate -> Phosphoenolpyruvate + H2CO3 in the cytosol. Phosphate:Oxaloacetate Carboxy-Lyase (Phosphorylating) (EC 4.1.1.31), no gene assigned.

C4 photosynthetic carbon assimilation cycle, NAD-ME type
- L-Alanine [extracellular] -> L-Alanine [cytosol]. L-alanine transport via diffusion (extracellular to periplasm), no gene assigned.

heptadecane biosynthesis
- ocdca + ATP + ACP -> Octadecanoyl-ACP + PPi + AMP + 2 H+ in the cytosol. Stearate-[Acyl-Carrier-Protein] Ligase (EC 6.2.1.20), no gene assigned.

4-coumarate degradation (anaerobic)
- NAD(P)+ + H2O + p-Hydroxybenzaldehyde -> NADH-P-OR-NOP + 2 H+ + 4-Hydroxybenzoate in the cytosol. 4-hydroxybenzaldehyde dehydrogenase (EC 1.2.1.-), no gene assigned.

reductive TCA cycle II
- ADP + Phosphate + 2 H+ + Oxalosuccinate -> H2O + ATP + CO2 + 2-Oxoglutarate in the cytosol. 2-oxoglutarate carboxylase (EC 6.4.1.7), no gene assigned.

superpathway of bacteriochlorophyll a biosynthesis
- Divinyl chlorophyllide a + 2 Oxidized-ferredoxins + 2 ADP + 2 Phosphate -> Divinylprotochlorophyllide + 2 Reduced-ferredoxins + 2 H2O + 2 ATP in the cytosol. rxn45223_c, no gene assigned.

oxygenic photosynthesis
- 2 Reduced-ferredoxins + NADP + H+ -> 2 Oxidized-ferredoxins + NADPH in the cytosol. Tpnh-Ferredoxin Reductase (EC 1.18.1.2), no gene assigned.

L-proline biosynthesis II (from arginine)
- H2O + 2 H+ + Citrulline -> CO2 + NH3 + Ornithine in the cytosol. L-Citrulline N5-carbamoyldihydrolase (EC 3.5.1.20), no gene assigned.

homolactic fermentation
- D-glucose-6-phosphate -> 6-O-phosphonato-beta-D-fructofuranose in the cytosol. Glucose 6 Phosphate Isomerase (EC 5.3.1.9), no gene assigned.